One subsystem of Model Exported from COBRA Toolbox (emilpaulitz/PCM), a genome-scale metabolic model of an organism or community that the file does not name: 5926 reactions and 125 genes (part 97 of 223).

reaction | equation | compartment | EC | gene rule | PMID
photosystem II | 2 H2O, water [chloroplast] + 4 H+, proton [chloroplast] + 4 Photon [chloroplast] + 2 Plastoquinone-9 [chloroplast] + 0.00847227 prot_G00024 [chloroplast] + 0.00585607 prot_G00137 [chloroplast] + 0.00852701 prot_G00232 [chloroplast] + 0.0043989 prot_G00284 [chloroplast] + 0.00411388 prot_G00503 [chloroplast] + 0.00354605 prot_G00579 [chloroplast] + 0.0105973 prot_G00800 [chloroplast] + 0.00334461 prot_G00816 [chloroplast] + 0.00721216 prot_G01079 [chloroplast] + 0.0106965 prot_G01588 [chloroplast] + 0.0033811 prot_G01684 [chloroplast] + 0.0266649 prot_G01698 [chloroplast] + 0.0170967 prot_G01717 [chloroplast] + 0.0144323 prot_P56761 [chloroplast] + 0.00342562 prot_P56779 [chloroplast] + 0.00150243 prot_P56781 [chloroplast] + 0.0025454 prot_P56782 [chloroplast] + 0.00239724 prot_P56790 [chloroplast] + 0.00163125 prot_P60129 [chloroplast] + 0.00139477 prot_P61839 [chloroplast] + 0.00161446 prot_P62095 [chloroplast] + 0.00152104 prot_P62100 [chloroplast] + 0.00138054 prot_P62109 [chloroplast] + 0.00172321 prot_P62113 [chloroplast] => O2, oxygen [chloroplast] + 4 H+, proton [thylakoidLumen] + 2 Plastoquinol-9 [chloroplast] | several | 1.10.3.9 | ATTanz_1_CG10360 and ATTanz_1_CG10540 and ATTanz_1_CG11150 and ATTanz_1_CG11570 and ATTanz_1_1G15490 and ATTanz_1_1G42390 and ATTanz_1_1G59910 and ATTanz_1_1G70640 and ATTanz_1_2G14190 and ATTanz_1_2G29960 and ATTanz_1_3G30260 and ATTanz_1_3G46540 and ATTanz_1_4G28350 and AtCg00070 and AtCg00080 and AtCg00220 and AtCg00270 and AtCg00300 and AtCg00550 and AtCg00560 and AtCg00570 and AtCg00580 and AtCg00690 and AtCg00700 | -
photosystem II | 2 H2O, water [chloroplast] + 4 H+, proton [chloroplast] + 4 Photon [chloroplast] + 2 Plastoquinone-9 [chloroplast] + 0.00847227 prot_G00024 [chloroplast] + 0.00585607 prot_G00137 [chloroplast] + 0.00852701 prot_G00232 [chloroplast] + 0.0043989 prot_G00284 [chloroplast] + 0.00411388 prot_G00503 [chloroplast] + 0.00354605 prot_G00579 [chloroplast] + 0.0105973 prot_G00800 [chloroplast] + 0.00334461 prot_G00816 [chloroplast] + 0.00721216 prot_G01079 [chloroplast] + 0.0118793 prot_G01589 [chloroplast] + 0.0266649 prot_G01619 [chloroplast] + 0.0170967 prot_G01673 [chloroplast] + 0.0033811 prot_G01684 [chloroplast] + 0.0144323 prot_P56761 [chloroplast] + 0.00342562 prot_P56779 [chloroplast] + 0.00150243 prot_P56781 [chloroplast] + 0.0025454 prot_P56782 [chloroplast] + 0.00239724 prot_P56790 [chloroplast] + 0.00163125 prot_P60129 [chloroplast] + 0.00139477 prot_P61839 [chloroplast] + 0.00161446 prot_P62095 [chloroplast] + 0.00152104 prot_P62100 [chloroplast] + 0.00138054 prot_P62109 [chloroplast] + 0.00172321 prot_P62113 [chloroplast] => O2, oxygen [chloroplast] + 4 H+, proton [thylakoidLumen] + 2 Plastoquinol-9 [chloroplast] | several | 1.10.3.9 | ATTanz_1_CG10300 and ATTanz_1_CG10500 and ATTanz_1_CG11250 and ATTanz_1_CG11570 and ATTanz_1_1G15490 and ATTanz_1_1G42390 and ATTanz_1_1G59910 and ATTanz_1_1G70640 and ATTanz_1_2G14190 and ATTanz_1_2G29960 and ATTanz_1_3G30260 and ATTanz_1_3G46540 and ATTanz_1_4G28350 and AtCg00070 and AtCg00080 and AtCg00220 and AtCg00270 and AtCg00300 and AtCg00550 and AtCg00560 and AtCg00570 and AtCg00580 and AtCg00690 and AtCg00700 | -
photosystem II | 2 H2O, water [chloroplast] + 4 H+, proton [chloroplast] + 4 Photon [chloroplast] + 2 Plastoquinone-9 [chloroplast] + 0.00847227 prot_G00024 [chloroplast] + 0.00585607 prot_G00137 [chloroplast] + 0.00852701 prot_G00232 [chloroplast] + 0.0043989 prot_G00284 [chloroplast] + 0.00411388 prot_G00503 [chloroplast] + 0.00354605 prot_G00579 [chloroplast] + 0.0105973 prot_G00800 [chloroplast] + 0.00334461 prot_G00816 [chloroplast] + 0.00721216 prot_G01079 [chloroplast] + 0.0118793 prot_G01575 [chloroplast] + 0.0033811 prot_G01684 [chloroplast] + 0.0266649 prot_G01696 [chloroplast] + 0.0167511 prot_G01767 [chloroplast] + 0.0144323 prot_P56761 [chloroplast] + 0.00342562 prot_P56779 [chloroplast] + 0.00150243 prot_P56781 [chloroplast] + 0.0025454 prot_P56782 [chloroplast] + 0.00239724 prot_P56790 [chloroplast] + 0.00163125 prot_P60129 [chloroplast] + 0.00139477 prot_P61839 [chloroplast] + 0.00161446 prot_P62095 [chloroplast] + 0.00152104 prot_P62100 [chloroplast] + 0.00138054 prot_P62109 [chloroplast] + 0.00172321 prot_P62113 [chloroplast] => O2, oxygen [chloroplast] + 4 H+, proton [thylakoidLumen] + 2 Plastoquinol-9 [chloroplast] | several | 1.10.3.9 | ATTanz_1_CG10110 and ATTanz_1_CG10590 and ATTanz_1_CG11350 and ATTanz_1_CG11570 and ATTanz_1_1G15490 and ATTanz_1_1G42390 and ATTanz_1_1G59910 and ATTanz_1_1G70640 and ATTanz_1_2G14190 and ATTanz_1_2G29960 and ATTanz_1_3G30260 and ATTanz_1_3G46540 and ATTanz_1_4G28350 and AtCg00070 and AtCg00080 and AtCg00220 and AtCg00270 and AtCg00300 and AtCg00550 and AtCg00560 and AtCg00570 and AtCg00580 and AtCg00690 and AtCg00700 | -
photosystem II | 2 H2O, water [chloroplast] + 4 H+, proton [chloroplast] + 4 Photon [chloroplast] + 2 Plastoquinone-9 [chloroplast] + 0.00847227 prot_G00024 [chloroplast] + 0.00585607 prot_G00137 [chloroplast] + 0.00852701 prot_G00232 [chloroplast] + 0.0043989 prot_G00284 [chloroplast] + 0.00411388 prot_G00503 [chloroplast] + 0.00354605 prot_G00579 [chloroplast] + 0.0105973 prot_G00800 [chloroplast] + 0.00334461 prot_G00816 [chloroplast] + 0.00721216 prot_G01079 [chloroplast] + 0.0106965 prot_G01588 [chloroplast] + 0.0266649 prot_G01698 [chloroplast] + 0.0033811 prot_G01765 [chloroplast] + 0.0167511 prot_G01767 [chloroplast] + 0.0144323 prot_P56761 [chloroplast] + 0.00342562 prot_P56779 [chloroplast] + 0.00150243 prot_P56781 [chloroplast] + 0.0025454 prot_P56782 [chloroplast] + 0.00239724 prot_P56790 [chloroplast] + 0.00163125 prot_P60129 [chloroplast] + 0.00139477 prot_P61839 [chloroplast] + 0.00161446 prot_P62095 [chloroplast] + 0.00152104 prot_P62100 [chloroplast] + 0.00138054 prot_P62109 [chloroplast] + 0.00172321 prot_P62113 [chloroplast] => O2, oxygen [chloroplast] + 4 H+, proton [thylakoidLumen] + 2 Plastoquinol-9 [chloroplast] | several | 1.10.3.9 | ATTanz_1_CG10360 and ATTanz_1_CG10540 and ATTanz_1_CG11350 and ATTanz_1_CG11360 and ATTanz_1_1G15490 and ATTanz_1_1G42390 and ATTanz_1_1G59910 and ATTanz_1_1G70640 and ATTanz_1_2G14190 and ATTanz_1_2G29960 and ATTanz_1_3G30260 and ATTanz_1_3G46540 and ATTanz_1_4G28350 and AtCg00070 and AtCg00080 and AtCg00220 and AtCg00270 and AtCg00300 and AtCg00550 and AtCg00560 and AtCg00570 and AtCg00580 and AtCg00690 and AtCg00700 | -
photosystem II | 2 H2O, water [chloroplast] + 4 H+, proton [chloroplast] + 4 Photon [chloroplast] + 2 Plastoquinone-9 [chloroplast] + 0.00847227 prot_G00024 [chloroplast] + 0.00585607 prot_G00137 [chloroplast] + 0.00852701 prot_G00232 [chloroplast] + 0.0043989 prot_G00284 [chloroplast] + 0.00411388 prot_G00503 [chloroplast] + 0.00354605 prot_G00579 [chloroplast] + 0.0105973 prot_G00800 [chloroplast] + 0.00334461 prot_G00816 [chloroplast] + 0.00721216 prot_G01079 [chloroplast] + 0.0106965 prot_G01588 [chloroplast] + 0.0033811 prot_G01664 [chloroplast] + 0.0266649 prot_G01698 [chloroplast] + 0.0170967 prot_G01731 [chloroplast] + 0.0144323 prot_P56761 [chloroplast] + 0.00342562 prot_P56779 [chloroplast] + 0.00150243 prot_P56781 [chloroplast] + 0.0025454 prot_P56782 [chloroplast] + 0.00239724 prot_P56790 [chloroplast] + 0.00163125 prot_P60129 [chloroplast] + 0.00139477 prot_P61839 [chloroplast] + 0.00161446 prot_P62095 [chloroplast] + 0.00152104 prot_P62100 [chloroplast] + 0.00138054 prot_P62109 [chloroplast] + 0.00172321 prot_P62113 [chloroplast] => O2, oxygen [chloroplast] + 4 H+, proton [thylakoidLumen] + 2 Plastoquinol-9 [chloroplast] | several | 1.10.3.9 | ATTanz_1_CG10360 and ATTanz_1_CG10540 and ATTanz_1_CG11260 and ATTanz_1_CG11450 and ATTanz_1_1G15490 and ATTanz_1_1G42390 and ATTanz_1_1G59910 and ATTanz_1_1G70640 and ATTanz_1_2G14190 and ATTanz_1_2G29960 and ATTanz_1_3G30260 and ATTanz_1_3G46540 and ATTanz_1_4G28350 and AtCg00070 and AtCg00080 and AtCg00220 and AtCg00270 and AtCg00300 and AtCg00550 and AtCg00560 and AtCg00570 and AtCg00580 and AtCg00690 and AtCg00700 | -
photosystem II | 2 H2O, water [chloroplast] + 4 H+, proton [chloroplast] + 4 Photon [chloroplast] + 2 Plastoquinone-9 [chloroplast] + 0.00847227 prot_G00024 [chloroplast] + 0.00585607 prot_G00137 [chloroplast] + 0.00852701 prot_G00232 [chloroplast] + 0.0043989 prot_G00284 [chloroplast] + 0.00411388 prot_G00503 [chloroplast] + 0.00354605 prot_G00579 [chloroplast] + 0.0105973 prot_G00800 [chloroplast] + 0.00334461 prot_G00816 [chloroplast] + 0.00721216 prot_G01079 [chloroplast] + 0.0106965 prot_G01588 [chloroplast] + 0.0170967 prot_G01673 [chloroplast] + 0.0266649 prot_G01698 [chloroplast] + 0.0033811 prot_G01722 [chloroplast] + 0.0144323 prot_P56761 [chloroplast] + 0.00342562 prot_P56779 [chloroplast] + 0.00150243 prot_P56781 [chloroplast] + 0.0025454 prot_P56782 [chloroplast] + 0.00239724 prot_P56790 [chloroplast] + 0.00163125 prot_P60129 [chloroplast] + 0.00139477 prot_P61839 [chloroplast] + 0.00161446 prot_P62095 [chloroplast] + 0.00152104 prot_P62100 [chloroplast] + 0.00138054 prot_P62109 [chloroplast] + 0.00172321 prot_P62113 [chloroplast] => O2, oxygen [chloroplast] + 4 H+, proton [thylakoidLumen] + 2 Plastoquinol-9 [chloroplast] | several | 1.10.3.9 | ATTanz_1_CG10360 and ATTanz_1_CG10540 and ATTanz_1_CG11250 and ATTanz_1_CG11460 and ATTanz_1_1G15490 and ATTanz_1_1G42390 and ATTanz_1_1G59910 and ATTanz_1_1G70640 and ATTanz_1_2G14190 and ATTanz_1_2G29960 and ATTanz_1_3G30260 and ATTanz_1_3G46540 and ATTanz_1_4G28350 and AtCg00070 and AtCg00080 and AtCg00220 and AtCg00270 and AtCg00300 and AtCg00550 and AtCg00560 and AtCg00570 and AtCg00580 and AtCg00690 and AtCg00700 | -
photosystem II | 2 H2O, water [chloroplast] + 4 H+, proton [chloroplast] + 4 Photon [chloroplast] + 2 Plastoquinone-9 [chloroplast] + 0.00847227 prot_G00024 [chloroplast] + 0.00585607 prot_G00137 [chloroplast] + 0.00852701 prot_G00232 [chloroplast] + 0.0043989 prot_G00284 [chloroplast] + 0.00411388 prot_G00503 [chloroplast] + 0.00354605 prot_G00579 [chloroplast] + 0.0105973 prot_G00800 [chloroplast] + 0.00334461 prot_G00816 [chloroplast] + 0.00721216 prot_G01079 [chloroplast] + 0.0106965 prot_G01588 [chloroplast] + 0.0170967 prot_G01673 [chloroplast] + 0.0033811 prot_G01684 [chloroplast] + 0.014829 prot_G01779 [chloroplast] + 0.0144323 prot_P56761 [chloroplast] + 0.00342562 prot_P56779 [chloroplast] + 0.00150243 prot_P56781 [chloroplast] + 0.0025454 prot_P56782 [chloroplast] + 0.00239724 prot_P56790 [chloroplast] + 0.00163125 prot_P60129 [chloroplast] + 0.00139477 prot_P61839 [chloroplast] + 0.00161446 prot_P62095 [chloroplast] + 0.00152104 prot_P62100 [chloroplast] + 0.00138054 prot_P62109 [chloroplast] + 0.00172321 prot_P62113 [chloroplast] => O2, oxygen [chloroplast] + 4 H+, proton [thylakoidLumen] + 2 Plastoquinol-9 [chloroplast] | several | 1.10.3.9 | ATTanz_1_CG10360 and ATTanz_1_CG10430 and ATTanz_1_CG11250 and ATTanz_1_CG11570 and ATTanz_1_1G15490 and ATTanz_1_1G42390 and ATTanz_1_1G59910 and ATTanz_1_1G70640 and ATTanz_1_2G14190 and ATTanz_1_2G29960 and ATTanz_1_3G30260 and ATTanz_1_3G46540 and ATTanz_1_4G28350 and AtCg00070 and AtCg00080 and AtCg00220 and AtCg00270 and AtCg00300 and AtCg00550 and AtCg00560 and AtCg00570 and AtCg00580 and AtCg00690 and AtCg00700 | -
photosystem II | 2 H2O, water [chloroplast] + 4 H+, proton [chloroplast] + 4 Photon [chloroplast] + 2 Plastoquinone-9 [chloroplast] + 0.00847227 prot_G00024 [chloroplast] + 0.00585607 prot_G00137 [chloroplast] + 0.00852701 prot_G00232 [chloroplast] + 0.0043989 prot_G00284 [chloroplast] + 0.00411388 prot_G00503 [chloroplast] + 0.00354605 prot_G00579 [chloroplast] + 0.00334461 prot_G00816 [chloroplast] + 0.00721216 prot_G01079 [chloroplast] + 0.0106338 prot_G01365 [chloroplast] + 0.0266649 prot_G01619 [chloroplast] + 0.0033811 prot_G01684 [chloroplast] + 0.0118793 prot_G01706 [chloroplast] + 0.0167511 prot_G01767 [chloroplast] + 0.0144323 prot_P56761 [chloroplast] + 0.00342562 prot_P56779 [chloroplast] + 0.00150243 prot_P56781 [chloroplast] + 0.0025454 prot_P56782 [chloroplast] + 0.00239724 prot_P56790 [chloroplast] + 0.00163125 prot_P60129 [chloroplast] + 0.00139477 prot_P61839 [chloroplast] + 0.00161446 prot_P62095 [chloroplast] + 0.00152104 prot_P62100 [chloroplast] + 0.00138054 prot_P62109 [chloroplast] + 0.00172321 prot_P62113 [chloroplast] => O2, oxygen [chloroplast] + 4 H+, proton [thylakoidLumen] + 2 Plastoquinol-9 [chloroplast] | several | 1.10.3.9 | ATTanz_1_CG10190 and ATTanz_1_CG10500 and ATTanz_1_CG11350 and ATTanz_1_CG11570 and ATTanz_1_1G15490 and ATTanz_1_1G42390 and ATTanz_1_1G59910 and ATTanz_1_1G70640 and ATTanz_1_2G14190 and ATTanz_1_2G29960 and ATTanz_1_3G30260 and ATTanz_1_4G28350 and ATTanz_1_5G66040 and AtCg00070 and AtCg00080 and AtCg00220 and AtCg00270 and AtCg00300 and AtCg00550 and AtCg00560 and AtCg00570 and AtCg00580 and AtCg00690 and AtCg00700 | -
photosystem II | 2 H2O, water [chloroplast] + 4 H+, proton [chloroplast] + 4 Photon [chloroplast] + 2 Plastoquinone-9 [chloroplast] + 0.00847227 prot_G00024 [chloroplast] + 0.00585607 prot_G00137 [chloroplast] + 0.00852701 prot_G00232 [chloroplast] + 0.0043989 prot_G00284 [chloroplast] + 0.00411388 prot_G00503 [chloroplast] + 0.00354605 prot_G00579 [chloroplast] + 0.0105973 prot_G00800 [chloroplast] + 0.00334461 prot_G00816 [chloroplast] + 0.00721216 prot_G01079 [chloroplast] + 0.0118793 prot_G01589 [chloroplast] + 0.0033811 prot_G01684 [chloroplast] + 0.0266649 prot_G01696 [chloroplast] + 0.0170967 prot_G01717 [chloroplast] + 0.0144323 prot_P56761 [chloroplast] + 0.00342562 prot_P56779 [chloroplast] + 0.00150243 prot_P56781 [chloroplast] + 0.0025454 prot_P56782 [chloroplast] + 0.00239724 prot_P56790 [chloroplast] + 0.00163125 prot_P60129 [chloroplast] + 0.00139477 prot_P61839 [chloroplast] + 0.00161446 prot_P62095 [chloroplast] + 0.00152104 prot_P62100 [chloroplast] + 0.00138054 prot_P62109 [chloroplast] + 0.00172321 prot_P62113 [chloroplast] => O2, oxygen [chloroplast] + 4 H+, proton [thylakoidLumen] + 2 Plastoquinol-9 [chloroplast] | several | 1.10.3.9 | ATTanz_1_CG10300 and ATTanz_1_CG10590 and ATTanz_1_CG11150 and ATTanz_1_CG11570 and ATTanz_1_1G15490 and ATTanz_1_1G42390 and ATTanz_1_1G59910 and ATTanz_1_1G70640 and ATTanz_1_2G14190 and ATTanz_1_2G29960 and ATTanz_1_3G30260 and ATTanz_1_3G46540 and ATTanz_1_4G28350 and AtCg00070 and AtCg00080 and AtCg00220 and AtCg00270 and AtCg00300 and AtCg00550 and AtCg00560 and AtCg00570 and AtCg00580 and AtCg00690 and AtCg00700 | -
photosystem II | 2 H2O, water [chloroplast] + 4 H+, proton [chloroplast] + 4 Photon [chloroplast] + 2 Plastoquinone-9 [chloroplast] + 0.00847227 prot_G00024 [chloroplast] + 0.00585607 prot_G00137 [chloroplast] + 0.00852701 prot_G00232 [chloroplast] + 0.0043989 prot_G00284 [chloroplast] + 0.00411388 prot_G00503 [chloroplast] + 0.00354605 prot_G00579 [chloroplast] + 0.0105973 prot_G00800 [chloroplast] + 0.00334461 prot_G00816 [chloroplast] + 0.00721216 prot_G01079 [chloroplast] + 0.0118793 prot_G01589 [chloroplast] + 0.0266649 prot_G01619 [chloroplast] + 0.0170967 prot_G01731 [chloroplast] + 0.0033811 prot_G01765 [chloroplast] + 0.0144323 prot_P56761 [chloroplast] + 0.00342562 prot_P56779 [chloroplast] + 0.00150243 prot_P56781 [chloroplast] + 0.0025454 prot_P56782 [chloroplast] + 0.00239724 prot_P56790 [chloroplast] + 0.00163125 prot_P60129 [chloroplast] + 0.00139477 prot_P61839 [chloroplast] + 0.00161446 prot_P62095 [chloroplast] + 0.00152104 prot_P62100 [chloroplast] + 0.00138054 prot_P62109 [chloroplast] + 0.00172321 prot_P62113 [chloroplast] => O2, oxygen [chloroplast] + 4 H+, proton [thylakoidLumen] + 2 Plastoquinol-9 [chloroplast] | several | 1.10.3.9 | ATTanz_1_CG10300 and ATTanz_1_CG10500 and ATTanz_1_CG11360 and ATTanz_1_CG11450 and ATTanz_1_1G15490 and ATTanz_1_1G42390 and ATTanz_1_1G59910 and ATTanz_1_1G70640 and ATTanz_1_2G14190 and ATTanz_1_2G29960 and ATTanz_1_3G30260 and ATTanz_1_3G46540 and ATTanz_1_4G28350 and AtCg00070 and AtCg00080 and AtCg00220 and AtCg00270 and AtCg00300 and AtCg00550 and AtCg00560 and AtCg00570 and AtCg00580 and AtCg00690 and AtCg00700 | -
photosystem II | 2 H2O, water [chloroplast] + 4 H+, proton [chloroplast] + 4 Photon [chloroplast] + 2 Plastoquinone-9 [chloroplast] + 0.00847227 prot_G00024 [chloroplast] + 0.00585607 prot_G00137 [chloroplast] + 0.00852701 prot_G00232 [chloroplast] + 0.0043989 prot_G00284 [chloroplast] + 0.00411388 prot_G00503 [chloroplast] + 0.00354605 prot_G00579 [chloroplast] + 0.0105973 prot_G00800 [chloroplast] + 0.00334461 prot_G00816 [chloroplast] + 0.00721216 prot_G01079 [chloroplast] + 0.0118793 prot_G01589 [chloroplast] + 0.0266649 prot_G01619 [chloroplast] + 0.0033811 prot_G01722 [chloroplast] + 0.0167511 prot_G01767 [chloroplast] + 0.0144323 prot_P56761 [chloroplast] + 0.00342562 prot_P56779 [chloroplast] + 0.00150243 prot_P56781 [chloroplast] + 0.0025454 prot_P56782 [chloroplast] + 0.00239724 prot_P56790 [chloroplast] + 0.00163125 prot_P60129 [chloroplast] + 0.00139477 prot_P61839 [chloroplast] + 0.00161446 prot_P62095 [chloroplast] + 0.00152104 prot_P62100 [chloroplast] + 0.00138054 prot_P62109 [chloroplast] + 0.00172321 prot_P62113 [chloroplast] => O2, oxygen [chloroplast] + 4 H+, proton [thylakoidLumen] + 2 Plastoquinol-9 [chloroplast] | several | 1.10.3.9 | ATTanz_1_CG10300 and ATTanz_1_CG10500 and ATTanz_1_CG11350 and ATTanz_1_CG11460 and ATTanz_1_1G15490 and ATTanz_1_1G42390 and ATTanz_1_1G59910 and ATTanz_1_1G70640 and ATTanz_1_2G14190 and ATTanz_1_2G29960 and ATTanz_1_3G30260 and ATTanz_1_3G46540 and ATTanz_1_4G28350 and AtCg00070 and AtCg00080 and AtCg00220 and AtCg00270 and AtCg00300 and AtCg00550 and AtCg00560 and AtCg00570 and AtCg00580 and AtCg00690 and AtCg00700 | -
photosystem II | 2 H2O, water [chloroplast] + 4 H+, proton [chloroplast] + 4 Photon [chloroplast] + 2 Plastoquinone-9 [chloroplast] + 0.00847227 prot_G00024 [chloroplast] + 0.00585607 prot_G00137 [chloroplast] + 0.00852701 prot_G00232 [chloroplast] + 0.0043989 prot_G00284 [chloroplast] + 0.00411388 prot_G00503 [chloroplast] + 0.00354605 prot_G00579 [chloroplast] + 0.0105973 prot_G00800 [chloroplast] + 0.00334461 prot_G00816 [chloroplast] + 0.00721216 prot_G01079 [chloroplast] + 0.0266649 prot_G01619 [chloroplast] + 0.0033811 prot_G01684 [chloroplast] + 0.0118793 prot_G01706 [chloroplast] + 0.0167511 prot_G01767 [chloroplast] + 0.0144323 prot_P56761 [chloroplast] + 0.00342562 prot_P56779 [chloroplast] + 0.00150243 prot_P56781 [chloroplast] + 0.0025454 prot_P56782 [chloroplast] + 0.00239724 prot_P56790 [chloroplast] + 0.00163125 prot_P60129 [chloroplast] + 0.00139477 prot_P61839 [chloroplast] + 0.00161446 prot_P62095 [chloroplast] + 0.00152104 prot_P62100 [chloroplast] + 0.00138054 prot_P62109 [chloroplast] + 0.00172321 prot_P62113 [chloroplast] => O2, oxygen [chloroplast] + 4 H+, proton [thylakoidLumen] + 2 Plastoquinol-9 [chloroplast] | several | 1.10.3.9 | ATTanz_1_CG10190 and ATTanz_1_CG10500 and ATTanz_1_CG11350 and ATTanz_1_CG11570 and ATTanz_1_1G15490 and ATTanz_1_1G42390 and ATTanz_1_1G59910 and ATTanz_1_1G70640 and ATTanz_1_2G14190 and ATTanz_1_2G29960 and ATTanz_1_3G30260 and ATTanz_1_3G46540 and ATTanz_1_4G28350 and AtCg00070 and AtCg00080 and AtCg00220 and AtCg00270 and AtCg00300 and AtCg00550 and AtCg00560 and AtCg00570 and AtCg00580 and AtCg00690 and AtCg00700 | -
photosystem II | 2 H2O, water [chloroplast] + 4 H+, proton [chloroplast] + 4 Photon [chloroplast] + 2 Plastoquinone-9 [chloroplast] + 0.00847227 prot_G00024 [chloroplast] + 0.00585607 prot_G00137 [chloroplast] + 0.00852701 prot_G00232 [chloroplast] + 0.0043989 prot_G00284 [chloroplast] + 0.00411388 prot_G00503 [chloroplast] + 0.00354605 prot_G00579 [chloroplast] + 0.0105973 prot_G00800 [chloroplast] + 0.00334461 prot_G00816 [chloroplast] + 0.00721216 prot_G01079 [chloroplast] + 0.0118793 prot_G01575 [chloroplast] + 0.0266649 prot_G01696 [chloroplast] + 0.0033811 prot_G01722 [chloroplast] + 0.0170967 prot_G01731 [chloroplast] + 0.0144323 prot_P56761 [chloroplast] + 0.00342562 prot_P56779 [chloroplast] + 0.00150243 prot_P56781 [chloroplast] + 0.0025454 prot_P56782 [chloroplast] + 0.00239724 prot_P56790 [chloroplast] + 0.00163125 prot_P60129 [chloroplast] + 0.00139477 prot_P61839 [chloroplast] + 0.00161446 prot_P62095 [chloroplast] + 0.00152104 prot_P62100 [chloroplast] + 0.00138054 prot_P62109 [chloroplast] + 0.00172321 prot_P62113 [chloroplast] => O2, oxygen [chloroplast] + 4 H+, proton [thylakoidLumen] + 2 Plastoquinol-9 [chloroplast] | several | 1.10.3.9 | ATTanz_1_CG10110 and ATTanz_1_CG10590 and ATTanz_1_CG11450 and ATTanz_1_CG11460 and ATTanz_1_1G15490 and ATTanz_1_1G42390 and ATTanz_1_1G59910 and ATTanz_1_1G70640 and ATTanz_1_2G14190 and ATTanz_1_2G29960 and ATTanz_1_3G30260 and ATTanz_1_3G46540 and ATTanz_1_4G28350 and AtCg00070 and AtCg00080 and AtCg00220 and AtCg00270 and AtCg00300 and AtCg00550 and AtCg00560 and AtCg00570 and AtCg00580 and AtCg00690 and AtCg00700 | -
photosystem II | 2 H2O, water [chloroplast] + 4 H+, proton [chloroplast] + 4 Photon [chloroplast] + 2 Plastoquinone-9 [chloroplast] + 0.00847227 prot_G00024 [chloroplast] + 0.00585607 prot_G00137 [chloroplast] + 0.00852701 prot_G00232 [chloroplast] + 0.0043989 prot_G00284 [chloroplast] + 0.00411388 prot_G00503 [chloroplast] + 0.00354605 prot_G00579 [chloroplast] + 0.0105973 prot_G00800 [chloroplast] + 0.00334461 prot_G00816 [chloroplast] + 0.00721216 prot_G01079 [chloroplast] + 0.0106965 prot_G01588 [chloroplast] + 0.0170967 prot_G01731 [chloroplast] + 0.0033811 prot_G01765 [chloroplast] + 0.014829 prot_G01779 [chloroplast] + 0.0144323 prot_P56761 [chloroplast] + 0.00342562 prot_P56779 [chloroplast] + 0.00150243 prot_P56781 [chloroplast] + 0.0025454 prot_P56782 [chloroplast] + 0.00239724 prot_P56790 [chloroplast] + 0.00163125 prot_P60129 [chloroplast] + 0.00139477 prot_P61839 [chloroplast] + 0.00161446 prot_P62095 [chloroplast] + 0.00152104 prot_P62100 [chloroplast] + 0.00138054 prot_P62109 [chloroplast] + 0.00172321 prot_P62113 [chloroplast] => O2, oxygen [chloroplast] + 4 H+, proton [thylakoidLumen] + 2 Plastoquinol-9 [chloroplast] | several | 1.10.3.9 | ATTanz_1_CG10360 and ATTanz_1_CG10430 and ATTanz_1_CG11360 and ATTanz_1_CG11450 and ATTanz_1_1G15490 and ATTanz_1_1G42390 and ATTanz_1_1G59910 and ATTanz_1_1G70640 and ATTanz_1_2G14190 and ATTanz_1_2G29960 and ATTanz_1_3G30260 and ATTanz_1_3G46540 and ATTanz_1_4G28350 and AtCg00070 and AtCg00080 and AtCg00220 and AtCg00270 and AtCg00300 and AtCg00550 and AtCg00560 and AtCg00570 and AtCg00580 and AtCg00690 and AtCg00700 | -
photosystem II | 2 H2O, water [chloroplast] + 4 H+, proton [chloroplast] + 4 Photon [chloroplast] + 2 Plastoquinone-9 [chloroplast] + 0.00847227 prot_G00024 [chloroplast] + 0.00585607 prot_G00137 [chloroplast] + 0.00852701 prot_G00232 [chloroplast] + 0.0043989 prot_G00284 [chloroplast] + 0.00411388 prot_G00503 [chloroplast] + 0.00354605 prot_G00579 [chloroplast] + 0.0105973 prot_G00800 [chloroplast] + 0.00334461 prot_G00816 [chloroplast] + 0.00721216 prot_G01079 [chloroplast] + 0.0106965 prot_G01588 [chloroplast] + 0.0033811 prot_G01722 [chloroplast] + 0.0167511 prot_G01767 [chloroplast] + 0.014829 prot_G01779 [chloroplast] + 0.0144323 prot_P56761 [chloroplast] + 0.00342562 prot_P56779 [chloroplast] + 0.00150243 prot_P56781 [chloroplast] + 0.0025454 prot_P56782 [chloroplast] + 0.00239724 prot_P56790 [chloroplast] + 0.00163125 prot_P60129 [chloroplast] + 0.00139477 prot_P61839 [chloroplast] + 0.00161446 prot_P62095 [chloroplast] + 0.00152104 prot_P62100 [chloroplast] + 0.00138054 prot_P62109 [chloroplast] + 0.00172321 prot_P62113 [chloroplast] => O2, oxygen [chloroplast] + 4 H+, proton [thylakoidLumen] + 2 Plastoquinol-9 [chloroplast] | several | 1.10.3.9 | ATTanz_1_CG10360 and ATTanz_1_CG10430 and ATTanz_1_CG11350 and ATTanz_1_CG11460 and ATTanz_1_1G15490 and ATTanz_1_1G42390 and ATTanz_1_1G59910 and ATTanz_1_1G70640 and ATTanz_1_2G14190 and ATTanz_1_2G29960 and ATTanz_1_3G30260 and ATTanz_1_3G46540 and ATTanz_1_4G28350 and AtCg00070 and AtCg00080 and AtCg00220 and AtCg00270 and AtCg00300 and AtCg00550 and AtCg00560 and AtCg00570 and AtCg00580 and AtCg00690 and AtCg00700 | -
photosystem II | 2 H2O, water [chloroplast] + 4 H+, proton [chloroplast] + 4 Photon [chloroplast] + 2 Plastoquinone-9 [chloroplast] + 0.00847227 prot_G00024 [chloroplast] + 0.00585607 prot_G00137 [chloroplast] + 0.00852701 prot_G00232 [chloroplast] + 0.0043989 prot_G00284 [chloroplast] + 0.00411388 prot_G00503 [chloroplast] + 0.00354605 prot_G00579 [chloroplast] + 0.0105973 prot_G00800 [chloroplast] + 0.00334461 prot_G00816 [chloroplast] + 0.00721216 prot_G01079 [chloroplast] + 0.0118793 prot_G01589 [chloroplast] + 0.0266649 prot_G01696 [chloroplast] + 0.0033811 prot_G01765 [chloroplast] + 0.0167511 prot_G01767 [chloroplast] + 0.0144323 prot_P56761 [chloroplast] + 0.00342562 prot_P56779 [chloroplast] + 0.00150243 prot_P56781 [chloroplast] + 0.0025454 prot_P56782 [chloroplast] + 0.00239724 prot_P56790 [chloroplast] + 0.00163125 prot_P60129 [chloroplast] + 0.00139477 prot_P61839 [chloroplast] + 0.00161446 prot_P62095 [chloroplast] + 0.00152104 prot_P62100 [chloroplast] + 0.00138054 prot_P62109 [chloroplast] + 0.00172321 prot_P62113 [chloroplast] => O2, oxygen [chloroplast] + 4 H+, proton [thylakoidLumen] + 2 Plastoquinol-9 [chloroplast] | several | 1.10.3.9 | ATTanz_1_CG10300 and ATTanz_1_CG10590 and ATTanz_1_CG11350 and ATTanz_1_CG11360 and ATTanz_1_1G15490 and ATTanz_1_1G42390 and ATTanz_1_1G59910 and ATTanz_1_1G70640 and ATTanz_1_2G14190 and ATTanz_1_2G29960 and ATTanz_1_3G30260 and ATTanz_1_3G46540 and ATTanz_1_4G28350 and AtCg00070 and AtCg00080 and AtCg00220 and AtCg00270 and AtCg00300 and AtCg00550 and AtCg00560 and AtCg00570 and AtCg00580 and AtCg00690 and AtCg00700 | -
photosystem II | 2 H2O, water [chloroplast] + 4 H+, proton [chloroplast] + 4 Photon [chloroplast] + 2 Plastoquinone-9 [chloroplast] + 0.00847227 prot_G00024 [chloroplast] + 0.00585607 prot_G00137 [chloroplast] + 0.00852701 prot_G00232 [chloroplast] + 0.0043989 prot_G00284 [chloroplast] + 0.00411388 prot_G00503 [chloroplast] + 0.00354605 prot_G00579 [chloroplast] + 0.0105973 prot_G00800 [chloroplast] + 0.00334461 prot_G00816 [chloroplast] + 0.00721216 prot_G01079 [chloroplast] + 0.0118793 prot_G01589 [chloroplast] + 0.0033811 prot_G01664 [chloroplast] + 0.0266649 prot_G01696 [chloroplast] + 0.0170967 prot_G01731 [chloroplast] + 0.0144323 prot_P56761 [chloroplast] + 0.00342562 prot_P56779 [chloroplast] + 0.00150243 prot_P56781 [chloroplast] + 0.0025454 prot_P56782 [chloroplast] + 0.00239724 prot_P56790 [chloroplast] + 0.00163125 prot_P60129 [chloroplast] + 0.00139477 prot_P61839 [chloroplast] + 0.00161446 prot_P62095 [chloroplast] + 0.00152104 prot_P62100 [chloroplast] + 0.00138054 prot_P62109 [chloroplast] + 0.00172321 prot_P62113 [chloroplast] => O2, oxygen [chloroplast] + 4 H+, proton [thylakoidLumen] + 2 Plastoquinol-9 [chloroplast] | several | 1.10.3.9 | ATTanz_1_CG10300 and ATTanz_1_CG10590 and ATTanz_1_CG11260 and ATTanz_1_CG11450 and ATTanz_1_1G15490 and ATTanz_1_1G42390 and ATTanz_1_1G59910 and ATTanz_1_1G70640 and ATTanz_1_2G14190 and ATTanz_1_2G29960 and ATTanz_1_3G30260 and ATTanz_1_3G46540 and ATTanz_1_4G28350 and AtCg00070 and AtCg00080 and AtCg00220 and AtCg00270 and AtCg00300 and AtCg00550 and AtCg00560 and AtCg00570 and AtCg00580 and AtCg00690 and AtCg00700 | -
photosystem II | 2 H2O, water [chloroplast] + 4 H+, proton [chloroplast] + 4 Photon [chloroplast] + 2 Plastoquinone-9 [chloroplast] + 0.00847227 prot_G00024 [chloroplast] + 0.00585607 prot_G00137 [chloroplast] + 0.00852701 prot_G00232 [chloroplast] + 0.0043989 prot_G00284 [chloroplast] + 0.00411388 prot_G00503 [chloroplast] + 0.00354605 prot_G00579 [chloroplast] + 0.0105973 prot_G00800 [chloroplast] + 0.00334461 prot_G00816 [chloroplast] + 0.00721216 prot_G01079 [chloroplast] + 0.0118793 prot_G01589 [chloroplast] + 0.0170967 prot_G01673 [chloroplast] + 0.0266649 prot_G01696 [chloroplast] + 0.0033811 prot_G01722 [chloroplast] + 0.0144323 prot_P56761 [chloroplast] + 0.00342562 prot_P56779 [chloroplast] + 0.00150243 prot_P56781 [chloroplast] + 0.0025454 prot_P56782 [chloroplast] + 0.00239724 prot_P56790 [chloroplast] + 0.00163125 prot_P60129 [chloroplast] + 0.00139477 prot_P61839 [chloroplast] + 0.00161446 prot_P62095 [chloroplast] + 0.00152104 prot_P62100 [chloroplast] + 0.00138054 prot_P62109 [chloroplast] + 0.00172321 prot_P62113 [chloroplast] => O2, oxygen [chloroplast] + 4 H+, proton [thylakoidLumen] + 2 Plastoquinol-9 [chloroplast] | several | 1.10.3.9 | ATTanz_1_CG10300 and ATTanz_1_CG10590 and ATTanz_1_CG11250 and ATTanz_1_CG11460 and ATTanz_1_1G15490 and ATTanz_1_1G42390 and ATTanz_1_1G59910 and ATTanz_1_1G70640 and ATTanz_1_2G14190 and ATTanz_1_2G29960 and ATTanz_1_3G30260 and ATTanz_1_3G46540 and ATTanz_1_4G28350 and AtCg00070 and AtCg00080 and AtCg00220 and AtCg00270 and AtCg00300 and AtCg00550 and AtCg00560 and AtCg00570 and AtCg00580 and AtCg00690 and AtCg00700 | -
photosystem II | 2 H2O, water [chloroplast] + 4 H+, proton [chloroplast] + 4 Photon [chloroplast] + 2 Plastoquinone-9 [chloroplast] + 0.00847227 prot_G00024 [chloroplast] + 0.00585607 prot_G00137 [chloroplast] + 0.00852701 prot_G00232 [chloroplast] + 0.0043989 prot_G00284 [chloroplast] + 0.00411388 prot_G00503 [chloroplast] + 0.00354605 prot_G00579 [chloroplast] + 0.00334461 prot_G00816 [chloroplast] + 0.00721216 prot_G01079 [chloroplast] + 0.0106338 prot_G01365 [chloroplast] + 0.0118793 prot_G01575 [chloroplast] + 0.0266649 prot_G01696 [chloroplast] + 0.0033811 prot_G01722 [chloroplast] + 0.0170967 prot_G01731 [chloroplast] + 0.0144323 prot_P56761 [chloroplast] + 0.00342562 prot_P56779 [chloroplast] + 0.00150243 prot_P56781 [chloroplast] + 0.0025454 prot_P56782 [chloroplast] + 0.00239724 prot_P56790 [chloroplast] + 0.00163125 prot_P60129 [chloroplast] + 0.00139477 prot_P61839 [chloroplast] + 0.00161446 prot_P62095 [chloroplast] + 0.00152104 prot_P62100 [chloroplast] + 0.00138054 prot_P62109 [chloroplast] + 0.00172321 prot_P62113 [chloroplast] => O2, oxygen [chloroplast] + 4 H+, proton [thylakoidLumen] + 2 Plastoquinol-9 [chloroplast] | several | 1.10.3.9 | ATTanz_1_CG10110 and ATTanz_1_CG10590 and ATTanz_1_CG11450 and ATTanz_1_CG11460 and ATTanz_1_1G15490 and ATTanz_1_1G42390 and ATTanz_1_1G59910 and ATTanz_1_1G70640 and ATTanz_1_2G14190 and ATTanz_1_2G29960 and ATTanz_1_3G30260 and ATTanz_1_4G28350 and ATTanz_1_5G66040 and AtCg00070 and AtCg00080 and AtCg00220 and AtCg00270 and AtCg00300 and AtCg00550 and AtCg00560 and AtCg00570 and AtCg00580 and AtCg00690 and AtCg00700 | -
photosystem II | 2 H2O, water [chloroplast] + 4 H+, proton [chloroplast] + 4 Photon [chloroplast] + 2 Plastoquinone-9 [chloroplast] + 0.00847227 prot_G00024 [chloroplast] + 0.00585607 prot_G00137 [chloroplast] + 0.00852701 prot_G00232 [chloroplast] + 0.0043989 prot_G00284 [chloroplast] + 0.00411388 prot_G00503 [chloroplast] + 0.00354605 prot_G00579 [chloroplast] + 0.0105973 prot_G00800 [chloroplast] + 0.00334461 prot_G00816 [chloroplast] + 0.00721216 prot_G01079 [chloroplast] + 0.0170967 prot_G01673 [chloroplast] + 0.0033811 prot_G01684 [chloroplast] + 0.0266649 prot_G01696 [chloroplast] + 0.0118793 prot_G01706 [chloroplast] + 0.0144323 prot_P56761 [chloroplast] + 0.00342562 prot_P56779 [chloroplast] + 0.00150243 prot_P56781 [chloroplast] + 0.0025454 prot_P56782 [chloroplast] + 0.00239724 prot_P56790 [chloroplast] + 0.00163125 prot_P60129 [chloroplast] + 0.00139477 prot_P61839 [chloroplast] + 0.00161446 prot_P62095 [chloroplast] + 0.00152104 prot_P62100 [chloroplast] + 0.00138054 prot_P62109 [chloroplast] + 0.00172321 prot_P62113 [chloroplast] => O2, oxygen [chloroplast] + 4 H+, proton [thylakoidLumen] + 2 Plastoquinol-9 [chloroplast] | several | 1.10.3.9 | ATTanz_1_CG10190 and ATTanz_1_CG10590 and ATTanz_1_CG11250 and ATTanz_1_CG11570 and ATTanz_1_1G15490 and ATTanz_1_1G42390 and ATTanz_1_1G59910 and ATTanz_1_1G70640 and ATTanz_1_2G14190 and ATTanz_1_2G29960 and ATTanz_1_3G30260 and ATTanz_1_3G46540 and ATTanz_1_4G28350 and AtCg00070 and AtCg00080 and AtCg00220 and AtCg00270 and AtCg00300 and AtCg00550 and AtCg00560 and AtCg00570 and AtCg00580 and AtCg00690 and AtCg00700 | -
photosystem II | 2 H2O, water [chloroplast] + 4 H+, proton [chloroplast] + 4 Photon [chloroplast] + 2 Plastoquinone-9 [chloroplast] + 0.00847227 prot_G00024 [chloroplast] + 0.00585607 prot_G00137 [chloroplast] + 0.00852701 prot_G00232 [chloroplast] + 0.0043989 prot_G00284 [chloroplast] + 0.00411388 prot_G00503 [chloroplast] + 0.00354605 prot_G00579 [chloroplast] + 0.0105973 prot_G00800 [chloroplast] + 0.00334461 prot_G00816 [chloroplast] + 0.00721216 prot_G01079 [chloroplast] + 0.0266649 prot_G01619 [chloroplast] + 0.0118793 prot_G01706 [chloroplast] + 0.0033811 prot_G01722 [chloroplast] + 0.0170967 prot_G01731 [chloroplast] + 0.0144323 prot_P56761 [chloroplast] + 0.00342562 prot_P56779 [chloroplast] + 0.00150243 prot_P56781 [chloroplast] + 0.0025454 prot_P56782 [chloroplast] + 0.00239724 prot_P56790 [chloroplast] + 0.00163125 prot_P60129 [chloroplast] + 0.00139477 prot_P61839 [chloroplast] + 0.00161446 prot_P62095 [chloroplast] + 0.00152104 prot_P62100 [chloroplast] + 0.00138054 prot_P62109 [chloroplast] + 0.00172321 prot_P62113 [chloroplast] => O2, oxygen [chloroplast] + 4 H+, proton [thylakoidLumen] + 2 Plastoquinol-9 [chloroplast] | several | 1.10.3.9 | ATTanz_1_CG10190 and ATTanz_1_CG10500 and ATTanz_1_CG11450 and ATTanz_1_CG11460 and ATTanz_1_1G15490 and ATTanz_1_1G42390 and ATTanz_1_1G59910 and ATTanz_1_1G70640 and ATTanz_1_2G14190 and ATTanz_1_2G29960 and ATTanz_1_3G30260 and ATTanz_1_3G46540 and ATTanz_1_4G28350 and AtCg00070 and AtCg00080 and AtCg00220 and AtCg00270 and AtCg00300 and AtCg00550 and AtCg00560 and AtCg00570 and AtCg00580 and AtCg00690 and AtCg00700 | -
photosystem II | 2 H2O, water [chloroplast] + 4 H+, proton [chloroplast] + 4 Photon [chloroplast] + 2 Plastoquinone-9 [chloroplast] + 0.00847227 prot_G00024 [chloroplast] + 0.00585607 prot_G00137 [chloroplast] + 0.00852701 prot_G00232 [chloroplast] + 0.0043989 prot_G00284 [chloroplast] + 0.00411388 prot_G00503 [chloroplast] + 0.00354605 prot_G00579 [chloroplast] + 0.0105973 prot_G00800 [chloroplast] + 0.00334461 prot_G00816 [chloroplast] + 0.00721216 prot_G01079 [chloroplast] + 0.0033811 prot_G01684 [chloroplast] + 0.0266649 prot_G01698 [chloroplast] + 0.0118793 prot_G01726 [chloroplast] + 0.0170967 prot_G01731 [chloroplast] + 0.0144323 prot_P56761 [chloroplast] + 0.00342562 prot_P56779 [chloroplast] + 0.00150243 prot_P56781 [chloroplast] + 0.0025454 prot_P56782 [chloroplast] + 0.00239724 prot_P56790 [chloroplast] + 0.00163125 prot_P60129 [chloroplast] + 0.00139477 prot_P61839 [chloroplast] + 0.00161446 prot_P62095 [chloroplast] + 0.00152104 prot_P62100 [chloroplast] + 0.00138054 prot_P62109 [chloroplast] + 0.00172321 prot_P62113 [chloroplast] => O2, oxygen [chloroplast] + 4 H+, proton [thylakoidLumen] + 2 Plastoquinol-9 [chloroplast] | several | 1.10.3.9 | ATTanz_1_CG10040 and ATTanz_1_CG10540 and ATTanz_1_CG11450 and ATTanz_1_CG11570 and ATTanz_1_1G15490 and ATTanz_1_1G42390 and ATTanz_1_1G59910 and ATTanz_1_1G70640 and ATTanz_1_2G14190 and ATTanz_1_2G29960 and ATTanz_1_3G30260 and ATTanz_1_3G46540 and ATTanz_1_4G28350 and AtCg00070 and AtCg00080 and AtCg00220 and AtCg00270 and AtCg00300 and AtCg00550 and AtCg00560 and AtCg00570 and AtCg00580 and AtCg00690 and AtCg00700 | -
photosystem II | 2 H2O, water [chloroplast] + 4 H+, proton [chloroplast] + 4 Photon [chloroplast] + 2 Plastoquinone-9 [chloroplast] + 0.00847227 prot_G00024 [chloroplast] + 0.00585607 prot_G00137 [chloroplast] + 0.00852701 prot_G00232 [chloroplast] + 0.0043989 prot_G00284 [chloroplast] + 0.00411388 prot_G00503 [chloroplast] + 0.00354605 prot_G00579 [chloroplast] + 0.0105973 prot_G00800 [chloroplast] + 0.00334461 prot_G00816 [chloroplast] + 0.00721216 prot_G01079 [chloroplast] + 0.0266649 prot_G01696 [chloroplast] + 0.0118793 prot_G01706 [chloroplast] + 0.0170967 prot_G01731 [chloroplast] + 0.0033811 prot_G01765 [chloroplast] + 0.0144323 prot_P56761 [chloroplast] + 0.00342562 prot_P56779 [chloroplast] + 0.00150243 prot_P56781 [chloroplast] + 0.0025454 prot_P56782 [chloroplast] + 0.00239724 prot_P56790 [chloroplast] + 0.00163125 prot_P60129 [chloroplast] + 0.00139477 prot_P61839 [chloroplast] + 0.00161446 prot_P62095 [chloroplast] + 0.00152104 prot_P62100 [chloroplast] + 0.00138054 prot_P62109 [chloroplast] + 0.00172321 prot_P62113 [chloroplast] => O2, oxygen [chloroplast] + 4 H+, proton [thylakoidLumen] + 2 Plastoquinol-9 [chloroplast] | several | 1.10.3.9 | ATTanz_1_CG10190 and ATTanz_1_CG10590 and ATTanz_1_CG11360 and ATTanz_1_CG11450 and ATTanz_1_1G15490 and ATTanz_1_1G42390 and ATTanz_1_1G59910 and ATTanz_1_1G70640 and ATTanz_1_2G14190 and ATTanz_1_2G29960 and ATTanz_1_3G30260 and ATTanz_1_3G46540 and ATTanz_1_4G28350 and AtCg00070 and AtCg00080 and AtCg00220 and AtCg00270 and AtCg00300 and AtCg00550 and AtCg00560 and AtCg00570 and AtCg00580 and AtCg00690 and AtCg00700 | -

Subsystem: Lightreactions